Pathway: Folate biosynthesis - Dolichospermum sp. DET69
KEGG pathway dot00790
Organism: Dolichospermum sp. DET69 (Prokaryotes > Bacteria > Cyanobacteriota > Dolichospermum)
Projected from a reference pathway through KEGG orthologs, so not all of it need apply to this organism.
Only part of this genome's gene assignments is listed here.
Class: Metabolism > Metabolism of cofactors and vitamins

PreQ1 biosynthesis, GTP => 7-Aminomethyl-7-deazaguanine (module M00988, complete in this genome):
1) GTP => Formamidopyrimidine nucleoside triphosphate. GTP + H2O <=> Formamidopyrimidine nucleoside triphosphate (R00428, EC 3.5.4.16). Catalysed by GTP cyclohydrolase IA: folE (EZY12_05905), folE (EZY12_11325), folE (EZY12_26960).
2) Formamidopyrimidine nucleoside triphosphate => 2,5-Diaminopyrimidine nucleoside triphosphate. Formamidopyrimidine nucleoside triphosphate + H2O <=> 2,5-Diaminopyrimidine nucleoside triphosphate + Formate (R05046, EC 3.5.4.16). Catalysed by GTP cyclohydrolase IA: folE.
3) 2,5-Diaminopyrimidine nucleoside triphosphate <=> 2,5-Diamino-6-(5'-triphosphoryl-3',4'-trihydroxy-2'-oxopentyl)-amino-4-oxopyrimidine (R05048, EC 3.5.4.16). Catalysed by GTP cyclohydrolase IA: folE.
4) 2,5-Diamino-6-(5'-triphosphoryl-3',4'-trihydroxy-2'-oxopentyl)-amino-4-oxopyrimidine => 7,8-Dihydroneopterin 3'-triphosphate. 7,8-Dihydroneopterin 3'-triphosphate + H2O <=> 2,5-Diamino-6-(5'-triphosphoryl-3',4'-trihydroxy-2'-oxopentyl)-amino-4-oxopyrimidine (R04639, EC 3.5.4.16). Catalysed by GTP cyclohydrolase IA: folE.
5) 7,8-Dihydroneopterin 3'-triphosphate => 6-Carboxy-5,6,7,8-tetrahydropterin. Reaction R09959.
6) 6-Carboxy-5,6,7,8-tetrahydropterin => 7-Carboxy-7-carbaguanine. Reaction R10002.
7) 7-Carboxy-7-carbaguanine => 7-Cyano-7-carbaguanine. 2 ATP + Ammonia + 7-Carboxy-7-carbaguanine <=> 2 AMP + 2 Diphosphate + 7-Cyano-7-carbaguanine (R09978, EC 6.3.4.20). Catalysed by 7-cyano-7-deazaguanine synthase: queC (EZY12_05350).
8) 7-Cyano-7-carbaguanine => 7-Aminomethyl-7-carbaguanine. 7-Aminomethyl-7-carbaguanine + 2 NADP+ <=> 7-Cyano-7-carbaguanine + 2 NADPH + 2 H+ (R07605, EC 1.7.1.13). Catalysed by 7-cyano-7-deazaguanine reductase: queF (EZY12_06080).

Tetrahydrofolate biosynthesis, GTP => THF (module M00126, partly present):
1) GTP => Formamidopyrimidine nucleoside triphosphate. Reaction R00428 (folE), as in step 1 of module M00988.
2) Formamidopyrimidine nucleoside triphosphate => 2,5-Diaminopyrimidine nucleoside triphosphate. Reaction R05046 (folE), as in step 2 of module M00988.
3) 2,5-Diaminopyrimidine nucleoside triphosphate => 2,5-Diamino-6-(5'-triphosphoryl-3',4'-trihydroxy-2'-oxopentyl)-amino-4-oxopyrimidine. Reaction R05048 (folE), as in step 3 of module M00988.
4) 2,5-Diamino-6-(5'-triphosphoryl-3',4'-trihydroxy-2'-oxopentyl)-amino-4-oxopyrimidine => 7,8-Dihydroneopterin 3'-triphosphate. Reaction R04639 (folE), as in step 4 of module M00988.
5) 7,8-Dihydroneopterin 3'-triphosphate => Dihydroneopterin phosphate. Reaction R04638.
6) Dihydroneopterin phosphate => 7,8-Dihydroneopterin. Reaction R04621.
- Alternative to steps 5-6: 7,8-Dihydroneopterin 3'-triphosphate => 7,8-Dihydroneopterin. 7,8-Dihydroneopterin 3'-triphosphate + 3 H2O <=> 7,8-Dihydroneopterin + 3 Orthophosphate (R04620, EC 3.1.3.1). Catalysed by alkaline phosphatase: EZY12_01780.
7) 7,8-Dihydroneopterin => 6-(Hydroxymethyl)-7,8-dihydropterin. 7,8-Dihydroneopterin <=> Glycolaldehyde + 6-(Hydroxymethyl)-7,8-dihydropterin (R03504, EC 4.1.2.25). Catalysed by 7,8-dihydroneopterin aldolase/epimerase/oxygenase: folB (EZY12_09895).
8) 6-(Hydroxymethyl)-7,8-dihydropterin => 6-Hydroxymethyl-7,8-dihydropterin diphosphate. ATP + 6-(Hydroxymethyl)-7,8-dihydropterin <=> AMP + 6-Hydroxymethyl-7,8-dihydropterin diphosphate (R03503, EC 2.7.6.3). Catalysed by 2-amino-4-hydroxy-6-hydroxymethyldihydropteridine diphosphokinase: folK (EZY12_24765).
9) From the product of step 7: 6-(Hydroxymethyl)-7,8-dihydropterin => Dihydropteroate. 6-(Hydroxymethyl)-7,8-dihydropterin + 4-Aminobenzoate <=> Dihydropteroate + H2O (R03066, EC 2.5.1.15). Catalysed by dihydropteroate synthase: folP (EZY12_22040).
10) From the product of step 8: 6-Hydroxymethyl-7,8-dihydropterin diphosphate => Dihydropteroate. 6-Hydroxymethyl-7,8-dihydropterin diphosphate + 4-Aminobenzoate <=> Diphosphate + Dihydropteroate (R03067, EC 2.5.1.15). Catalysed by dihydropteroate synthase: folP.
11) Dihydropteroate => Dihydrofolate. Reaction R02237.
12) Dihydrofolate <=> Tetrahydrofolate. Reaction R00936 or R00939.

Further reactions:
- GTP => 2,5-Diamino-6-(5-phospho-D-ribosylamino)pyrimidin-4(3H)-one. GTP + 4 H2O <=> Formate + 2,5-Diamino-6-(5-phospho-D-ribosylamino)pyrimidin-4(3H)-one + 2 Orthophosphate (R00425, EC 3.5.4.25). Catalysed by 3,4-dihydroxy 2-butanone 4-phosphate synthase / GTP cyclohydrolase II: ribA (EZY12_24980).
- GTP => (8S)-3',8-Cyclo-7,8-dihydroguanosine 5'-triphosphate. GTP + S-Adenosyl-L-methionine + Reduced acceptor <=> (8S)-3',8-Cyclo-7,8-dihydroguanosine 5'-triphosphate + 5'-Deoxyadenosine + L-Methionine + Acceptor (R09394, EC 4.1.99.22). Catalysed by GTP 3',8-cyclase: moaA (EZY12_19325).
- (8S)-3',8-Cyclo-7,8-dihydroguanosine 5'-triphosphate => Precursor Z. (8S)-3',8-Cyclo-7,8-dihydroguanosine 5'-triphosphate + H2O <=> Precursor Z + Diphosphate (R11372, EC 4.6.1.17). Catalysed by cyclic pyranopterin monophosphate synthase: moaC (EZY12_18415).
- 7,8-Dihydroneopterin => 7,8-Dihydroxanthopterin. 7,8-Dihydroneopterin + Oxygen <=> 7,8-Dihydroxanthopterin + Formate + Glycolaldehyde (R11037, EC 1.13.11.81). Catalysed by 7,8-dihydroneopterin aldolase/epimerase/oxygenase: folB.
- 7,8-Dihydroneopterin <=> 7,8-Dihydromonapterin (R11073, EC 5.1.99.8). Catalysed by 7,8-dihydroneopterin aldolase/epimerase/oxygenase: folB.
- Molybdoenzyme molybdenum cofactor => Cytidylyl molybdenum cofactor. Molybdoenzyme molybdenum cofactor + CTP <=> Cytidylyl molybdenum cofactor + Diphosphate (R11582, EC 2.7.7.76). Catalysed by molybdenum cofactor cytidylyltransferase: EZY12_23940.
- Chorismate => 4-Amino-4-deoxychorismate. Chorismate + L-Glutamine <=> 4-Amino-4-deoxychorismate + L-Glutamate (R01716, EC 2.6.1.85). Catalysed by para-aminobenzoate synthetase / 4-amino-4-deoxychorismate lyase: pabB (EZY12_18390); para-aminobenzoate synthetase: pabB (EZY12_17260).
- 4-Amino-4-deoxychorismate => 4-Aminobenzoate. 4-Amino-4-deoxychorismate <=> 4-Aminobenzoate + Pyruvate (R05553, EC 4.1.3.38). Catalysed by para-aminobenzoate synthetase / 4-amino-4-deoxychorismate lyase: pabB.

Modules complete in this genome:
- PreQ1 biosynthesis, GTP => 7-Aminomethyl-7-deazaguanine (M00988)
